A KEGG organism pathway
Organism: Campylobacter jejuni subsp. jejuni IA3902 (Prokaryotes > Bacteria > Campylobacterota > Campylobacter) (part 4 of 5)
Projected from a reference pathway through KEGG orthologs, so not all of it need apply to this organism.

## Reaction sequence 58
(2) (R)-2-Methylmalate <=> 2-Methylmaleate. (R)-2-Methylmalate <=> 2-Methylmaleate + H2O (R03896, EC 4.2.1.35). Catalysed by 3-isopropylmalate/(R)-2-methylmalate dehydratase large subunit: leuC; 3-isopropylmalate/(R)-2-methylmalate dehydratase small subunit: leuD.
(3) 2-Methylmaleate <=> D-erythro-3-Methylmalate. 2-Methylmaleate + H2O <=> D-erythro-3-Methylmalate (R03898, EC 4.2.1.35). Catalysed by 3-isopropylmalate/(R)-2-methylmalate dehydratase large subunit: leuC; 3-isopropylmalate/(R)-2-methylmalate dehydratase small subunit: leuD.
(4) D-erythro-3-Methylmalate <=> 2-Oxobutanoate. 2-Oxobutanoate + CO2 + NADH + H+ <=> D-erythro-3-Methylmalate + NAD+ (R00994, EC 1.1.1.85). Catalysed by 3-isopropylmalate dehydrogenase: leuB.

## Reaction sequence 59 (genes listed for only part of it)
(1) 5-(2-Hydroxyethyl)-4-methylthiazole <=> 4-Methyl-5-(2-phosphooxyethyl)thiazole. Reaction R04448. No gene is listed for this step.
(2) New starting compound: 4-Amino-5-hydroxymethyl-2-methylpyrimidine <=> 4-Amino-2-methyl-5-(phosphooxymethyl)pyrimidine. ATP + 4-Amino-5-hydroxymethyl-2-methylpyrimidine <=> ADP + 4-Amino-2-methyl-5-(phosphooxymethyl)pyrimidine (R03471, EC 2.7.1.49). Catalysed by hydroxymethylpyrimidine/phosphomethylpyrimidine kinase: thiD.
(3) 4-Amino-2-methyl-5-(phosphooxymethyl)pyrimidine <=> 4-Amino-5-hydroxymethyl-2-methylpyrimidine diphosphate. Reaction R04509 (thiD), as in step 7 of reaction sequence 47.
(4) 4-Amino-5-hydroxymethyl-2-methylpyrimidine diphosphate + 4-Methyl-5-(2-phosphooxyethyl)thiazole <=> Thiamin monophosphate. 4-Amino-5-hydroxymethyl-2-methylpyrimidine diphosphate + 4-Methyl-5-(2-phosphooxyethyl)thiazole <=> Diphosphate + Thiamin monophosphate (R03223, EC 2.5.1.3). Catalysed by thiamine-phosphate pyrophosphorylase: CJSA_0986, thiE.

## Reaction sequence 60 (genes listed for only part of it)
(1) alpha-D-Glucose <=> alpha-D-Glucose 6-phosphate. Reaction R01786 or R02189. No gene is listed for this step.
(2) alpha-D-Glucose 6-phosphate <=> D-Glucose 1-phosphate. D-Glucose 1-phosphate <=> alpha-D-Glucose 6-phosphate (R00959, EC 5.4.2.2). Catalysed by phosphomannomutase / phosphoglucomutase: algC (CJSA_1338).
(3) D-Glucose 1-phosphate <=> UDP-glucose. UTP + D-Glucose 1-phosphate <=> Diphosphate + UDP-glucose (R00289, EC 2.7.7.9). Catalysed by UTP--glucose-1-phosphate uridylyltransferase: galU (CJSA_1452).

## Reaction sequence 61 (genes listed for only part of it)
(1) GMP <=> Guanosine. GMP + H2O <=> Guanosine + Orthophosphate (R01227, EC 3.1.3.5). Catalysed by 5'/3'-nucleotidase: surE.
(2) Guanosine <=> Guanine. Guanosine + Orthophosphate <=> Guanine + alpha-D-Ribose 1-phosphate (R02147, EC 2.4.2.1). Catalysed by purine-nucleoside/S-methyl-5'-thioadenosine phosphorylase / adenosine deaminase: CJSA_1155.
(3) Guanine <=> Xanthine. Reaction R01676. No gene is listed for this step.
(4) Xanthine <=> Urate. Reaction R02103 or R02107. No gene is listed for this step.

## Reaction sequence 62 (genes listed for only part of it)
(1) Sedoheptulose 7-phosphate <=> D-glycero-alpha-D-manno-Heptose 7-phosphate (R09769, EC 5.3.1.28). Catalysed by D-sedoheptulose 7-phosphate isomerase: gmhA.
(2) D-glycero-alpha-D-manno-Heptose 7-phosphate <=> D-glycero-alpha-D-manno-Heptose 1,7-bisphosphate. Reaction R09770. No gene is listed for this step.
(3) D-glycero-alpha-D-manno-Heptose 1,7-bisphosphate <=> D-glycero-alpha-D-manno-Heptose 1-phosphate. D-glycero-alpha-D-manno-Heptose 1,7-bisphosphate + H2O <=> D-glycero-alpha-D-manno-Heptose 1-phosphate + Orthophosphate (R09771, EC 3.1.3.83). Catalysed by D-glycero-D-manno-heptose 1,7-bisphosphate phosphatase: gmhB.
(4) D-glycero-alpha-D-manno-Heptose 1-phosphate <=> GDP-D-glycero-alpha-D-manno-heptose. Reaction R09772. No gene is listed for this step.

## Further reactions
* 3-Oxopropanoate <=> 3-Hydroxypropanoate. 3-Hydroxypropanoate + NADP+ <=> 3-Oxopropanoate + NADPH + H+ (R09289, EC 1.1.1.-). Catalysed by 3-hydroxy acid dehydrogenase / malonic semialdehyde reductase: CJSA_0788.
* 2-Hydroxymuconate <=> gamma-Oxalocrotonate (R03966, EC 5.3.2.6). Catalysed by 4-oxalocrotonate tautomerase: CJSA_0247, CJSA_1194.
* 2-Hydroxy-5-methyl-cis,cis-muconate <=> 2-Oxo-5-methyl-cis-muconate (R05389, EC 5.3.2.6). Catalysed by 4-oxalocrotonate tautomerase: CJSA_0247, CJSA_1194.
* 2-Oxoglutarate <=> L-Glutamate. L-Glutamate + NADP+ + H2O <=> 2-Oxoglutarate + Ammonia + NADPH + H+ (R00248, EC 1.4.1.13). Catalysed by glutamate synthase (NADPH) large chain: gltB (CJSA_0007); glutamate synthase (NADPH) small chain: gltD (CJSA_0009).
* D-Erythrose 4-phosphate + Glycerone phosphate <=> Sedoheptulose 1,7-bisphosphate. Sedoheptulose 1,7-bisphosphate <=> Glycerone phosphate + D-Erythrose 4-phosphate (R01829, EC 4.1.2.13). Catalysed by fructose-bisphosphate aldolase, class II: fba.
* L-Methionine <=> S-Adenosyl-L-methionine. Orthophosphate + Diphosphate + S-Adenosyl-L-methionine <=> ATP + L-Methionine + H2O (R00177, EC 2.5.1.6). Catalysed by S-adenosylmethionine synthetase: metK (CJSA_1038).
* 5'-Methylthioadenosine <=> 5-Methylthio-D-ribose. 5'-Methylthioadenosine + H2O <=> Adenine + 5-Methylthio-D-ribose (R01401, EC 3.2.2.9). Catalysed by adenosylhomocysteine/aminodeoxyfutalosine nucleosidase: mtnA.
* 5'-Methylthioadenosine <=> S-Methyl-5-thio-D-ribose 1-phosphate. 5'-Methylthioadenosine + Orthophosphate <=> Adenine + S-Methyl-5-thio-D-ribose 1-phosphate (R01402, EC 2.4.2.28). Catalysed by purine-nucleoside/S-methyl-5'-thioadenosine phosphorylase / adenosine deaminase: CJSA_1155.
* trans-Anhydromevalonate 5-phosphate <=> Isopentenyl phosphate. trans-Anhydromevalonate 5-phosphate <=> Isopentenyl phosphate + CO2 (R12895, EC 4.1.1.126). Catalysed by flavin prenyltransferase: CJSA_0724.
* L-Lysine <=> D-Lysine (R00460, EC 5.1.1.10). Catalysed by amino-acid racemase: CJSA_0076.
* alpha-D-Glucose 6-phosphate <=> beta-D-Glucose 6-phosphate (R02739, EC 5.3.1.9). Catalysed by glucose-6-phosphate isomerase: pgi.
* 2-Phosphoglycolate <=> Glycolate. 2-Phosphoglycolate + H2O <=> Glycolate + Orthophosphate (R01334, EC 3.1.3.18). Catalysed by phosphoglycolate phosphatase: CJSA_1171, CJSA_1400.
* Glycolate + Oxygen <=> Glyoxylate + Hydrogen peroxide (R00475, EC 1.1.3.15). Catalysed by glycolate dehydrogenase FAD-linked subunit: glcD (CJSA_1151); glycolate dehydrogenase iron-sulfur subunit: CJSA_0934.
* Demethylmenaquinol <=> Menaquinol. Demethylmenaquinol + S-Adenosyl-L-methionine <=> Menaquinol + S-Adenosyl-L-homocysteine (R09736, EC 2.1.1.163). Catalysed by demethylmenaquinone methyltransferase / 2-methoxy-6-polyprenyl-1,4-benzoquinol methylase: ubiE (CJSA_0298).
* 4-Hydroxybenzoate + all-trans-Polyprenyl diphosphate <=> 4-Hydroxy-3-polyprenylbenzoate. all-trans-Polyprenyl diphosphate + 4-Hydroxybenzoate <=> 4-Hydroxy-3-polyprenylbenzoate + Diphosphate (R05000, EC 2.5.1.39). Catalysed by 4-hydroxybenzoate polyprenyltransferase: ubiA (CJSA_0155).
* 4-Hydroxy-3-polyprenylbenzoate <=> 2-Polyprenylphenol. 2-Polyprenylphenol + CO2 <=> 4-Hydroxy-3-polyprenylbenzoate (R04985, EC 4.1.1.98). Catalysed by 4-hydroxy-3-polyprenylbenzoate decarboxylase: ubiD (CJSA_0513); flavin prenyltransferase: CJSA_0724.
* 2-Methoxy-6-all-trans-polyprenyl-1,4-benzoquinol <=> 5-Methoxy-2-methyl-3-(all-trans-polyprenyl)benzene-1,4-diol. S-Adenosyl-L-methionine + 2-Methoxy-6-all-trans-polyprenyl-1,4-benzoquinol <=> S-Adenosyl-L-homocysteine + 5-Methoxy-2-methyl-3-(all-trans-polyprenyl)benzene-1,4-diol (R09737, EC 2.1.1.201). Catalysed by demethylmenaquinone methyltransferase / 2-methoxy-6-polyprenyl-1,4-benzoquinol methylase: ubiE.
* Coproporphyrin III <=> Fe-coproporphyrin III. Fe-coproporphyrin III + 2 H+ <=> Coproporphyrin III + Fe2+ (R11329, EC 4.99.1.9). Catalysed by protoporphyrin/coproporphyrin ferrochelatase: hemH.
* Nicotinate D-ribonucleotide <=> Deamino-NAD+. ATP + Nicotinate D-ribonucleotide <=> Diphosphate + Deamino-NAD+ (R03005, EC 2.7.7.18). Catalysed by nicotinate-nucleotide adenylyltransferase: nadD (CJSA_1335).
* Deamino-NAD+ <=> NAD+. ATP + Deamino-NAD+ + Ammonia <=> AMP + Diphosphate + NAD+ (R00189, EC 6.3.1.5). Catalysed by NAD+ synthase: nadE (CJSA_0766).
* (Z)-But-2-ene-1,2,3-tricarboxylate <=> (2S,3R)-3-Hydroxybutane-1,2,3-tricarboxylate. (2S,3R)-3-Hydroxybutane-1,2,3-tricarboxylate <=> (Z)-But-2-ene-1,2,3-tricarboxylate + H2O (R04425, EC 4.2.1.99). Catalysed by aconitate hydratase 2 / 2-methylisocitrate dehydratase: acnB.
* L-Leucine <=> 4-Methyl-2-oxopentanoate. L-Leucine + 2-Oxoglutarate <=> 4-Methyl-2-oxopentanoate + L-Glutamate (R01090, EC 2.6.1.42). Catalysed by branched-chain amino acid aminotransferase: ilvE.
* D-Mannose 6-phosphate <=> D-Mannose 1-phosphate (R01818, EC 5.4.2.8). Catalysed by phosphomannomutase / phosphoglucomutase: algC.
* Oxaloacetate <=> L-Aspartate. L-Aspartate + 2-Oxoglutarate <=> Oxaloacetate + L-Glutamate (R00355, EC 2.6.1.1). Catalysed by aspartate aminotransferase: aspB.
* Anthraniloyl-CoA <=> 2-Methylquinolin-4-ol. Anthraniloyl-CoA + 2 Malonyl-CoA <=> 2-Methylquinolin-4-ol + 3 CO2 + 3 CoA (R12049, EC 2.3.1.-). Catalysed by acyl carrier protein: acpP (CJSA_0413), acpP3 (CJSA_1242).
* Indoleglycerol phosphate <=> Indole. Indoleglycerol phosphate <=> Indole + D-Glyceraldehyde 3-phosphate (R02340, EC 4.2.1.20). Catalysed by tryptophan synthase alpha chain: trpA; tryptophan synthase beta chain: trpB.
* Acetate <=> Acetyl-CoA. ATP + Acetate + CoA <=> AMP + Diphosphate + Acetyl-CoA (R00235, EC 6.2.1.1). Catalysed by acetyl-CoA synthetase: acs (CJSA_1453).
* 5,10-Methylenetetrahydrofolate <=> 5-Methyltetrahydrofolate. 5-Methyltetrahydrofolate + NAD+ <=> 5,10-Methylenetetrahydrofolate + NADH + H+ (R07168, EC 1.5.1.54). Catalysed by methylenetetrahydrofolate reductase (NADH): metF (CJSA_1140).
* 5-Hydroxyisourate <=> 5-Hydroxy-2-oxo-4-ureido-2,5-dihydro-1H-imidazole-5-carboxylate. 5-Hydroxyisourate + H2O <=> 5-Hydroxy-2-oxo-4-ureido-2,5-dihydro-1H-imidazole-5-carboxylate (R06601, EC 3.5.2.17). Catalysed by 5-hydroxyisourate hydrolase: CJSA_0679.
* L-Threonine <=> 2-Oxobutanoate. L-Threonine <=> 2-Oxobutanoate + Ammonia (R00996, EC 4.3.1.19). Catalysed by threonine dehydratase: ilvA (CJSA_0783).
* S-Adenosyl-L-homocysteine <=> S-Ribosyl-L-homocysteine. S-Adenosyl-L-homocysteine + H2O <=> S-Ribosyl-L-homocysteine + Adenine (R00194, EC 3.2.2.9). Catalysed by adenosylhomocysteine/aminodeoxyfutalosine nucleosidase: mtnA.
* S-Ribosyl-L-homocysteine <=> L-Homocysteine. S-Ribosyl-L-homocysteine <=> (S)-4,5-Dihydroxypentane-2,3-dione + L-Homocysteine (R01291, EC 4.4.1.21). Catalysed by S-ribosylhomocysteine lyase: luxS (CJSA_1136).
* 7,8-Dihydroneopterin 3'-triphosphate <=> 6-Pyruvoyltetrahydropterin. 7,8-Dihydroneopterin 3'-triphosphate <=> 6-Pyruvoyltetrahydropterin + Triphosphate (R04286, EC 4.2.3.12). Catalysed by 6-pyruvoyltetrahydropterin/6-carboxytetrahydropterin synthase: CJSA_0150.
* N-Acetyl-D-mannosamine 6-phosphate <=> N-Acetylneuraminate 9-phosphate. N-Acetylneuraminate 9-phosphate + Orthophosphate <=> N-Acetyl-D-mannosamine 6-phosphate + Phosphoenolpyruvate + H2O (R04435, EC 2.5.1.56). Catalysed by N-acetylneuraminate synthase: neuB1.
* 6-Amino-6-deoxyfutalosine <=> Futalosine. 6-Amino-6-deoxyfutalosine + H2O <=> Futalosine + Ammonia (R10695, EC 3.5.4.40). Catalysed by aminodeoxyfutalosine deaminase: CJSA_0061.
* Ammonia <=> L-Glutamine. ATP + L-Glutamate + Ammonia <=> ADP + Orthophosphate + L-Glutamine (R00253, EC 6.3.1.2). Catalysed by glutamine synthetase: glnA (CJSA_0663).
* (2R)-3-Sulfolactate <=> 3-Sulfopyruvate. (2R)-3-Sulfolactate + NAD+ <=> 3-Sulfopyruvate + NADH + H+ (R07136, EC 1.1.1.37). Catalysed by malate dehydrogenase: mdh.
* D-Altronate <=> 2-Dehydro-3-deoxy-D-gluconate. D-Altronate <=> 2-Dehydro-3-deoxy-D-gluconate + H2O (R01540, EC 4.2.1.7). Catalysed by altronate dehydratase small subunit: uxaA (CJSA_0452); altronate dehydratase large subunit: uxaA (CJSA_0453).
* 1-Dephospho-KDO2-lipid A <=> 1-PEtN-KDO2-lipid A. Phosphatidylethanolamine + 1-Dephospho-KDO2-lipid A <=> Diacylglycerol + 1-PEtN-KDO2-lipid A (R12202, EC 2.7.8.43). Catalysed by lipid A ethanolaminephosphotransferase: CJSA_0233.
* L-Serine <=> Pyruvate. L-Serine <=> Pyruvate + Ammonia (R00220, EC 4.3.1.17, 4.3.1.19). Catalysed by L-serine dehydratase: sdaA (CJSA_1536); threonine dehydratase: ilvA.
* 8-Amino-7-(carboxyamino)nonanoate <=> Dethiobiotin. 8-Amino-7-(carboxyamino)nonanoate + ATP <=> Dethiobiotin + ADP + Orthophosphate (R12934, EC 6.3.3.3). Catalysed by dethiobiotin synthetase: bioD.
* UDP-2-acetamido-2-deoxy-alpha-D-ribo-hex-3-uluronate <=> UDP-2-acetamido-3-amino-2,3-dideoxy-alpha-D-glucuronate. UDP-2-acetamido-2-deoxy-alpha-D-ribo-hex-3-uluronate + L-Glutamate <=> UDP-2-acetamido-3-amino-2,3-dideoxy-alpha-D-glucuronate + 2-Oxoglutarate (R10141, EC 2.6.1.98). Catalysed by UDP-2-acetamido-2-deoxy-ribo-hexuluronate aminotransferase: CJSA_0475.
* GDP-4-dehydro-6-deoxy-D-mannose <=> GDP-4-amino-4,6-dideoxy-alpha-D-mannose. GDP-4-amino-4,6-dideoxy-alpha-D-mannose + 2-Oxoglutarate <=> GDP-4-dehydro-6-deoxy-D-mannose + L-Glutamate (R10460, EC 2.6.1.102). Catalysed by perosamine synthetase: CJSA_1258.
* 1D-myo-Inositol 3-phosphate <=> myo-Inositol. 1D-myo-Inositol 3-phosphate + H2O <=> myo-Inositol + Orthophosphate (R01187, EC 3.1.3.25). Catalysed by myo-inositol-1(or 4)-monophosphatase: CJSA_0119.
* L-Arginine <=> Agmatine. L-Arginine <=> Agmatine + CO2 (R00566, EC 4.1.1.19). Catalysed by arginine decarboxylase: speE (CJSA_0720).
* (S)-Malate <=> Pyruvate + CO2. (S)-Malate + NADP+ <=> Pyruvate + CO2 + NADPH + H+ (R00216, EC 1.1.1.40). Catalysed by malate dehydrogenase (oxaloacetate-decarboxylating)(NADP+): CJSA_1225.
* Sulfate <=> Adenylyl sulfate. ATP + Sulfate <=> Diphosphate + Adenylyl sulfate (R00529, EC 2.7.7.4). Catalysed by sulfate adenylyltransferase: CJSA_1521.
* UDP-alpha-D-galactose <=> UDP-glucose. UDP-glucose <=> UDP-alpha-D-galactose (R00291, EC 5.1.3.2). Catalysed by UDP-glucose 4-epimerase: galE (CJSA_1073).
* 1-Acyl-sn-glycerol 3-phosphate <=> Phosphatidate. Phosphatidate + CoA <=> 1-Acyl-sn-glycerol 3-phosphate + Acyl-CoA (R02241, EC 2.3.1.51). Catalysed by 1-acyl-sn-glycerol-3-phosphate acyltransferase: plsC (CJSA_0486).
* (S)-1-Pyrroline-5-carboxylate <=> L-Proline. L-Proline + NAD+ <=> (S)-1-Pyrroline-5-carboxylate + NADH + H+ (R01248, EC 1.5.1.2). Catalysed by pyrroline-5-carboxylate reductase: proC.
* Prephenate <=> Phenylpyruvate. Prephenate <=> Phenylpyruvate + H2O + CO2 (R01373, EC 4.2.1.51). Catalysed by chorismate mutase / prephenate dehydratase: pheA.
* Phenylpyruvate <=> L-Phenylalanine. L-Phenylalanine + 2-Oxoglutarate <=> Phenylpyruvate + L-Glutamate (R00694, EC 2.6.1.1, 2.6.1.9). Catalysed by aspartate aminotransferase: aspB; histidinol-phosphate aminotransferase: hisC.
* L-Ornithine <=> D-Ornithine (R00672, EC 5.1.1.10). Catalysed by amino-acid racemase: CJSA_0076.
* L-Arogenate <=> L-Phenylalanine. L-Arogenate <=> L-Phenylalanine + H2O + CO2 (R00691, EC 4.2.1.51). Catalysed by chorismate mutase / prephenate dehydratase: pheA.
* D-Glucose 1-phosphate <=> D-Glucose 6-phosphate (R08639, EC 5.4.2.2). Catalysed by phosphomannomutase / phosphoglucomutase: algC.
* Thiosulfate <=> Tetrathionate. 2 Thiosulfate + 2 Ferricytochrome c <=> Tetrathionate + 2 Ferrocytochrome c (R00029, EC 1.8.2.2). Catalysed by thiosulfate dehydrogenase: CJSA_0823.
* Ubiquinone + NADH + H+ => Ubiquinol + NAD+. Ubiquinone + NADH + H+ + 4 H+ <=> Ubiquinol + NAD+ + 4 H+ (R11945, EC 7.1.1.2). Catalysed by NADH-quinone oxidoreductase subunit A: nuoA (CJSA_1491); NADH-quinone oxidoreductase subunit B: nuoB (CJSA_1490); NADH-quinone oxidoreductase subunit C: nuoC (CJSA_1489); NADH-quinone oxidoreductase subunit D: nuoD (CJSA_1488); NADH-quinone oxidoreductase subunit E: CJSA_1487; NADH-quinone oxidoreductase subunit F: CJSA_1486; NADH-quinone oxidoreductase subunit G: nuoG (CJSA_1485); NADH-quinone oxidoreductase subunit H: nuoH (CJSA_1484); NADH-quinone oxidoreductase subunit I: nuol (CJSA_1483); NADH-quinone oxidoreductase subunit J: nuoJ (CJSA_1482); NADH-quinone oxidoreductase subunit K: nuoK (CJSA_1481); NADH-quinone oxidoreductase subunit L: nuoL (CJSA_1480); NADH-quinone oxidoreductase subunit M: nuoM (CJSA_1479); NADH-quinone oxidoreductase subunit N: nuoN (CJSA_1478).
* D-Ribose 5-phosphate <=> 5-Phospho-alpha-D-ribose 1-diphosphate. ATP + D-Ribose 5-phosphate <=> AMP + 5-Phospho-alpha-D-ribose 1-diphosphate (R01049, EC 2.7.6.1). Catalysed by ribose-phosphate pyrophosphokinase: prsA (CJSA_0863).
* Malonyl-[acyl-carrier protein] + Hexadecanoyl-[acp] <=> 3-Oxostearoyl-[acp]. Hexadecanoyl-[acp] + Malonyl-[acyl-carrier protein] <=> 3-Oxostearoyl-[acp] + Acyl-carrier protein + CO2 (R07762, EC 2.3.1.179). Catalysed by 3-oxoacyl-[acyl-carrier-protein] synthase II: fabF.
* 3-Oxostearoyl-[acp] <=> (3R)-3-Hydroxyoctadecanoyl-[acyl-carrier protein]. 3-Oxostearoyl-[acp] + NADPH + H+ <=> (3R)-3-Hydroxyoctadecanoyl-[acyl-carrier protein] + NADP+ (R07763, EC 1.1.1.100). Catalysed by 3-oxoacyl-[acyl-carrier protein] reductase: fabG.
* (3R)-3-Hydroxyoctadecanoyl-[acyl-carrier protein] <=> (2E)-Octadecenoyl-[acp]. (3R)-3-Hydroxyoctadecanoyl-[acyl-carrier protein] <=> (2E)-Octadecenoyl-[acp] + H2O (R07764, EC 2.3.1.-, 4.2.1.-). Catalysed by 3-hydroxyacyl-[acyl-carrier-protein] dehydratase: fabZ.
* (2E)-Octadecenoyl-[acp] <=> Octadecanoyl-[acyl-carrier protein]. (2E)-Octadecenoyl-[acp] + NADH + H+ <=> Octadecanoyl-[acyl-carrier protein] + NAD+ (R07765, EC 1.3.1.9). Catalysed by enoyl-[acyl-carrier protein] reductase I: fabI.
* CoA <=> Acyl-carrier protein. CoA + Apo-[acyl-carrier protein] <=> Adenosine 3',5'-bisphosphate + Acyl-carrier protein (R01625, EC 2.7.8.7). Catalysed by holo-[acyl-carrier protein] synthase: acpS (CJSA_1340).
* Propanoyl-CoA <=> Propanoyl phosphate. Propanoyl-CoA + Orthophosphate <=> Propanoyl phosphate + CoA (R00921, EC 2.3.1.8). Catalysed by phosphate acetyltransferase: pta.
* Fumarate <=> L-Aspartate. L-Aspartate <=> Fumarate + Ammonia (R00490, EC 4.3.1.1). Catalysed by aspartate ammonia-lyase: aspA (CJSA_0078).
* L-Glutamate <=> L-Glutamine. L-Glutamine + H2O <=> L-Glutamate + Ammonia (R00256, EC 3.5.1.2, 6.3.5.5). Catalysed by carbamoyl-phosphate synthase large subunit: carB; carbamoyl-phosphate synthase small subunit: carA; phosphoribosylformylglycinamidine synthase subunit PurQ / glutaminase: purQ.
* L-Glutamate <=> D-Glutamate (R00260, EC 5.1.1.3). Catalysed by glutamate racemase: murL (CJSA_1564).
* 2-Oxoglutarate <=> L-Glutamate. 2 L-Glutamate + NADP+ <=> L-Glutamine + 2-Oxoglutarate + NADPH + H+ (R00114, EC 1.4.1.13). Catalysed by glutamate synthase (NADPH) large chain: gltB; glutamate synthase (NADPH) small chain: gltD.
* L-Glutamate <=> (S)-1-Pyrroline-5-carboxylate. (S)-1-Pyrroline-5-carboxylate + NAD+ + 2 H2O <=> L-Glutamate + NADH + H+ (R00707, EC 1.2.1.88). Catalysed by RHH-type transcriptional regulator, proline utilization regulon repressor / proline dehydrogenase / delta 1-pyrroline-5-carboxylate dehydrogenase: putA.
* (4R)-4-Hydroxy-2-oxoglutarate <=> L-erythro-4-Hydroxyglutamate. L-erythro-4-Hydroxyglutamate + 2-Oxoglutarate <=> (4R)-4-Hydroxy-2-oxoglutarate + L-Glutamate (R05052, EC 2.6.1.1). Catalysed by aspartate aminotransferase: aspB.
* L-erythro-4-Hydroxyglutamate <=> L-1-Pyrroline-3-hydroxy-5-carboxylate. L-1-Pyrroline-3-hydroxy-5-carboxylate + NAD+ + 2 H2O <=> L-erythro-4-Hydroxyglutamate + NADH + H+ (R04444, EC 1.2.1.88). Catalysed by RHH-type transcriptional regulator, proline utilization regulon repressor / proline dehydrogenase / delta 1-pyrroline-5-carboxylate dehydrogenase: putA.
* L-erythro-4-Hydroxyglutamate <=> L-1-Pyrroline-3-hydroxy-5-carboxylate. L-1-Pyrroline-3-hydroxy-5-carboxylate + NADP+ + 2 H2O <=> L-erythro-4-Hydroxyglutamate + NADPH + H+ (R04445, EC 1.2.1.88). Catalysed by RHH-type transcriptional regulator, proline utilization regulon repressor / proline dehydrogenase / delta 1-pyrroline-5-carboxylate dehydrogenase: putA.
* L-erythro-4-Hydroxyglutamate <=> L-4-Hydroxyglutamate semialdehyde. L-erythro-4-Hydroxyglutamate + NADH + H+ <=> L-4-Hydroxyglutamate semialdehyde + NAD+ + H2O (R05051, EC 1.2.1.88). Catalysed by RHH-type transcriptional regulator, proline utilization regulon repressor / proline dehydrogenase / delta 1-pyrroline-5-carboxylate dehydrogenase: putA.
* Glyoxylate <=> Glycolate. Glycolate + Acceptor <=> Glyoxylate + Reduced acceptor (R00476, EC 1.1.99.14). Catalysed by glycolate dehydrogenase FAD-linked subunit: glcD; glycolate dehydrogenase iron-sulfur subunit: CJSA_0934.
* Glycolaldehyde <=> Glycolate. Glycolaldehyde + NAD+ + H2O <=> Glycolate + NADH + H+ (R01333, EC 1.2.1.21). Catalysed by lactaldehyde dehydrogenase / glycolaldehyde dehydrogenase: ald (CJSA_0461).
* alpha-Aminopropiononitrile <=> Alanine. alpha-Aminopropiononitrile + 2 H2O <=> Alanine + Ammonia (R03542, EC 3.5.5.1). Catalysed by nitrilase: CJSA_0999.
* gamma-Amino-gamma-cyanobutanoate <=> Glutamate. gamma-Amino-gamma-cyanobutanoate + 2 H2O <=> Glutamate + Ammonia (R01887, EC 3.5.5.1). Catalysed by nitrilase: CJSA_0999.
* L-Aspartate <=> D-Aspartate (R00491, EC 5.1.1.13). Catalysed by aspartate racemase: CJSA_0076.
* Acetate <=> Acetyl adenylate. ATP + Acetate <=> Diphosphate + Acetyl adenylate (R00316, EC 6.2.1.1). Catalysed by acetyl-CoA synthetase: acs.
* Acetyl adenylate <=> Acetyl-CoA. Acetyl adenylate + CoA <=> AMP + Acetyl-CoA (R00236, EC 6.2.1.1). Catalysed by acetyl-CoA synthetase: acs.
* Methylglyoxal <=> Pyruvate. Methylglyoxal + NAD+ + H2O <=> Pyruvate + NADH + H+ (R00203, EC 1.2.1.22). Catalysed by lactaldehyde dehydrogenase / glycolaldehyde dehydrogenase: ald.
* Pyruvate <=> (R)-Lactate. (R)-Lactate + Acceptor <=> Pyruvate + Reduced acceptor (R00297, EC 1.1.99.6). Catalysed by D-lactate dehydrogenase: CJSA_1497.
* Pyruvate <=> (S)-Lactate. (S)-Lactate + NAD+ <=> Pyruvate + NADH + H+ (R00703, EC 1.1.1.27). Catalysed by L-lactate dehydrogenase: ldh (CJSA_1105).
* Pyruvate <=> L-Cysteine. L-Cysteine + H2O <=> Hydrogen sulfide + Pyruvate + Ammonia (R00782, EC 4.4.1.13). Catalysed by cysteine-S-conjugate beta-lyase: metC.
* L-Cystine <=> Thiocysteine. L-Cystine + H2O <=> Pyruvate + Ammonia + Thiocysteine (R02408, EC 4.4.1.13). Catalysed by cysteine-S-conjugate beta-lyase: metC.
* L-Cysteate <=> 3-Sulfopyruvate. L-Cysteate + 2-Oxoglutarate <=> 3-Sulfopyruvate + L-Glutamate (R02433, EC 2.6.1.1). Catalysed by aspartate aminotransferase: aspB.
* D-Alanine <=> D-Alanyl-D-alanine. ATP + 2 D-Alanine <=> ADP + Orthophosphate + D-Alanyl-D-alanine (R01150, EC 6.3.2.4). Catalysed by D-alanine-D-alanine ligase: ddl (CJSA_0754).
* L-Cysteine <=> D-Cysteine (R00903, EC 5.1.1.10). Catalysed by amino-acid racemase: CJSA_0076.
* 3-Sulfinylpyruvate <=> 3-Sulfino-L-alanine. 3-Sulfino-L-alanine + 2-Oxoglutarate <=> 3-Sulfinylpyruvate + L-Glutamate (R02619, EC 2.6.1.1). Catalysed by aspartate aminotransferase: aspB.
* L-Cysteine + [Enzyme]-cysteine <=> [Enzyme]-S-sulfanylcysteine. [Enzyme]-cysteine + L-Cysteine <=> [Enzyme]-S-sulfanylcysteine + L-Alanine (R07460, EC 2.8.1.7). Catalysed by cysteine desulfurase: iscS (CJSA_0217).
* Mercaptopyruvate <=> L-Cysteine. L-Cysteine + 2-Oxoglutarate <=> Mercaptopyruvate + Glutamate (R00896, EC 2.6.1.1). Catalysed by aspartate aminotransferase: aspB.
* Phosphoenolpyruvate <=> Pyruvate. Nucleoside triphosphate + Pyruvate <=> NDP + Phosphoenolpyruvate (R02320, EC 2.7.1.40). Catalysed by pyruvate kinase: pyk.
* D-Glutamate <=> D-Glutamine. D-Glutamine + H2O <=> D-Glutamate + Ammonia (R01579, EC 3.5.1.2). Catalysed by phosphoribosylformylglycinamidine synthase subunit PurQ / glutaminase: purQ.
* L-Glutamine <=> D-Glutamine (R00579, EC 5.1.1.10). Catalysed by amino-acid racemase: CJSA_0076.
* (9Z,12Z,15Z)-Octadecatrienoic acid <=> Phosphatidylcholine. Phosphatidylcholine + H2O <=> 1-Acyl-sn-glycero-3-phosphocholine + (9Z,12Z,15Z)-Octadecatrienoic acid (R07859, EC 3.1.1.4). Catalysed by phospholipase A1/A2: pldA (CJSA_1286).
* (9Z,12Z,15Z)-Octadecatrienoic acid <=> Phosphatidylcholine. Phosphatidylcholine + H2O <=> 2-Acyl-sn-glycero-3-phosphocholine + (9Z,12Z,15Z)-Octadecatrienoic acid (R07860, EC 3.1.1.32). Catalysed by phospholipase A1/A2: pldA.
* Itaconate <=> Itaconyl-CoA. ATP + Itaconate + CoA <=> ADP + Orthophosphate + Itaconyl-CoA (R02404, EC 6.2.1.5). Catalysed by succinyl-CoA synthetase alpha subunit: sucD; succinyl-CoA synthetase beta subunit: sucC.
* GTP <=> Guanosine 3'-diphosphate 5'-triphosphate. ATP + GTP <=> AMP + Guanosine 3'-diphosphate 5'-triphosphate (R00429, EC 2.7.6.5). Catalysed by GTP diphosphokinase / guanosine-3',5'-bis(diphosphate) 3'-diphosphatase: spoT (CJSA_1211).
* Guanosine 3'-diphosphate 5'-triphosphate <=> Guanosine 3',5'-bis(diphosphate). Guanosine 3'-diphosphate 5'-triphosphate + H2O <=> Guanosine 3',5'-bis(diphosphate) + Orthophosphate (R03409, EC 3.6.1.11, 3.6.1.40). Catalysed by exopolyphosphatase / guanosine-5'-triphosphate,3'-diphosphate pyrophosphatase: CJSA_0327, CJSA_1175.
* Guanosine 3',5'-bis(diphosphate) <=> GDP. Guanosine 3',5'-bis(diphosphate) + H2O <=> GDP + Diphosphate (R00336, EC 3.1.7.2). Catalysed by GTP diphosphokinase / guanosine-3',5'-bis(diphosphate) 3'-diphosphatase: spoT.
* GDP <=> GTP. GTP + Pyruvate <=> GDP + Phosphoenolpyruvate (R00430, EC 2.7.1.40). Catalysed by pyruvate kinase: pyk.
* 3',5'-Cyclic GMP <=> GMP. 3',5'-Cyclic GMP + H2O <=> GMP (R01234, EC 3.1.4.17). Catalysed by 3',5'-cyclic-nucleotide phosphodiesterase: CJSA_0828.
* Guanine <=> GMP. GMP + Diphosphate <=> Guanine + 5-Phospho-alpha-D-ribose 1-diphosphate (R01229, EC 2.4.2.22). Catalysed by xanthine phosphoribosyltransferase: CJSA_1304.
* Xanthine <=> Xanthosine 5'-phosphate. Xanthosine 5'-phosphate + Diphosphate <=> Xanthine + 5-Phospho-alpha-D-ribose 1-diphosphate (R02142, EC 2.4.2.22). Catalysed by xanthine phosphoribosyltransferase: CJSA_1304.
* Xanthosine 5'-phosphate <=> Xanthosine. Xanthosine 5'-phosphate + H2O <=> Xanthosine + Orthophosphate (R02719, EC 3.1.3.5). Catalysed by 5'/3'-nucleotidase: surE.
* dGTP <=> dGMP. dGTP + H2O <=> dGMP + Diphosphate (R01855, EC 3.6.1.-). Catalysed by XTP/dITP diphosphohydrolase: CJSA_1308.
* Deoxyguanosine <=> dGMP. dGMP + H2O <=> Deoxyguanosine + Orthophosphate (R01968, EC 3.1.3.5). Catalysed by 5'/3'-nucleotidase: surE.
* Tetrahydrofolate <=> 10-Formyltetrahydrofolate. 10-Formyltetrahydrofolate + H2O <=> Formate + Tetrahydrofolate (R00944, EC 3.5.1.10). Catalysed by formyltetrahydrofolate deformylase: purU (CJSA_0746).
* Folinic acid <=> 5,10-Methenyltetrahydrofolate. ATP + Folinic acid + H+ <=> ADP + Orthophosphate + 5,10-Methenyltetrahydrofolate (R02301, EC 6.3.3.2). Catalysed by 5-formyltetrahydrofolate cyclo-ligase: CJSA_1146.
* Tetrahydrofolate <=> 10-Formyltetrahydrofolate. L-Methionyl-tRNA + 10-Formyltetrahydrofolate <=> Tetrahydrofolate + N-Formylmethionyl-tRNA (R03940, EC 2.1.2.9). Catalysed by methionyl-tRNA formyltransferase: fmt (CJSA_0089).
* Tetrahydrofolate <=> 5,10-Methenyltetrahydrofolate. 5'-Phosphoribosylglycinamide + 5,10-Methenyltetrahydrofolate + H2O <=> 5'-Phosphoribosyl-N-formylglycinamide + Tetrahydrofolate (R04326, EC 2.1.2.2). Catalysed by phosphoribosylglycinamide formyltransferase 1: purN.
* Adenylyl sulfate <=> P1,P4-Bis(5'-adenosyl)tetraphosphate. Adenylyl sulfate + ATP <=> Sulfate + P1,P4-Bis(5'-adenosyl)tetraphosphate (R01618, EC 2.7.7.53). Catalysed by ATP adenylyltransferase: CJSA_0470.
* Adenosine <=> Adenine. Adenosine + Orthophosphate <=> Adenine + alpha-D-Ribose 1-phosphate (R01561, EC 2.4.2.1). Catalysed by purine-nucleoside/S-methyl-5'-thioadenosine phosphorylase / adenosine deaminase: CJSA_1155.
* AMP <=> Adenine. AMP + Diphosphate <=> Adenine + 5-Phospho-alpha-D-ribose 1-diphosphate (R00190, EC 2.4.2.7). Catalysed by adenine phosphoribosyltransferase: apt (CJSA_0872).
* P1,P4-Bis(5'-adenosyl)tetraphosphate <=> ADP. ADP + ATP <=> Orthophosphate + P1,P4-Bis(5'-adenosyl)tetraphosphate (R00126, EC 2.7.7.53). Catalysed by ATP adenylyltransferase: CJSA_0470.
* 3',5'-Cyclic AMP <=> AMP. 3',5'-Cyclic AMP + H2O <=> AMP (R00191, EC 3.1.4.17). Catalysed by 3',5'-cyclic-nucleotide phosphodiesterase: CJSA_0828.
* dATP <=> dADP. dATP + Pyruvate <=> dADP + Phosphoenolpyruvate (R01138, EC 2.7.1.40). Catalysed by pyruvate kinase: pyk.
* dADP <=> dAMP. ATP + dAMP <=> ADP + dADP (R01547, EC 2.7.4.3). Catalysed by adenylate kinase: adk.
* dAMP <=> Deoxyadenosine. dAMP + H2O <=> Deoxyadenosine + Orthophosphate (R02088, EC 3.1.3.5). Catalysed by 5'/3'-nucleotidase: surE.
* 1-(5'-Phosphoribosyl)-5-amino-4-imidazolecarboxamide <=> 5-Amino-4-imidazolecarboxyamide. 1-(5'-Phosphoribosyl)-5-amino-4-imidazolecarboxamide + Diphosphate <=> 5-Amino-4-imidazolecarboxyamide + 5-Phospho-alpha-D-ribose 1-diphosphate (R04378, EC 2.4.2.7). Catalysed by adenine phosphoribosyltransferase: apt.
* Dimethylallyl diphosphate <=> tRNA containing 6-isopentenyladenosine. Dimethylallyl diphosphate + tRNA adenine <=> Diphosphate + tRNA containing 6-isopentenyladenosine (R01122, EC 2.5.1.75). Catalysed by tRNA dimethylallyltransferase: miaA (CJSA_0156).
* D-Fructose 1-phosphate <=> Glycerone phosphate. D-Fructose 1-phosphate <=> Glycerone phosphate + D-Glyceraldehyde (R02568, EC 4.1.2.13). Catalysed by fructose-bisphosphate aldolase, class II: fba.
* CTP <=> CMP. CTP + H2O <=> CMP + Diphosphate (R00515, EC 3.6.1.-). Catalysed by nucleoside triphosphate pyrophosphatase: maf (CJSA_0477).

This pathway is Metabolic pathways - Campylobacter jejuni subsp. jejuni IA3902.
KEGG pathway cji01100
